A KEGG organism pathway
Organism: Saccharolobus islandicus M.14.25 (Prokaryotes > Archaea > Thermoproteota > Saccharolobus)
The steps and any description are KEGG's general ones. This genome's genes are matched to them by orthology.

[Reactions]
- 2-Oxoglutarate + Taurine => L-Glutamate + Sulfoacetaldehyde. Taurine + 2-Oxoglutarate <=> Sulfoacetaldehyde + L-Glutamate (R01684, EC 2.6.1.55). Catalysed by taurine---2-oxoglutarate transaminase: M1425_2597.
- Taurine => 5-L-Glutamyl-taurine. (5-L-Glutamyl)-peptide + Taurine <=> Peptide + 5-L-Glutamyl-taurine (R01687, EC 2.3.2.2). Catalysed by gamma-glutamyltranspeptidase / glutathione hydrolase: M1425_2143.

The pathway described above: Taurine and hypotaurine metabolism - Saccharolobus islandicus M.14.25
KEGG pathway sia00430
Class: Metabolism > Metabolism of other amino acids
